L-tyrosine biosynthesis II in an organism or community that the file does not name
Subsystem of filtered-Reactions.tbl (DriesClose/Validation-PaRMMoSaHN), a genome-scale metabolic model of an organism or community that the file does not name. It holds 3 reactions and 3 genes.

reaction | equation | compartment | EC | gene rule | PMID
Chorismate pyruvatemutase | Chorismate -> Prephenate | cytosol | 5.4.99.5 | KDHFCO_09950 | -
L-arogenate:2-oxoglutarate aminotransferase | Oxaloacetate + Pretyrosine <-> L-Aspartate + Prephenate | cytosol | 2.6.1.78 | KDHFCO_00365 or KDHFCO_10455 | -
L-arogenate:2-oxoglutarate aminotransferase | 2-Oxoglutarate + Pretyrosine <-> L-Glutamate + Prephenate | cytosol | 2.6.1.79 | KDHFCO_00365 or KDHFCO_10455 | -